modelSCE_Glucoseoxidase (edkerk/pcSecYeastSpecies): Transport (part 10 of 47)
Organism: Saccharomyces cerevisiae S288C
9745 reactions and 290 genes.
The model file names no subsystems; reactions are grouped by the subsystem or pathway that their identifiers have in BiGG, VMH, KEGG or MetaCyc, so a group may be only a fragment of its pathway.

2002. r_2157_2_complex_formation
   YLR372W_folding [endoplasmic reticulum] -> r_2157_2_complex [cytoplasm]

2003. r_2158_1_complex_formation
   YCR034W_folding [endoplasmic reticulum] -> r_2158_1_complex [cytoplasm]

2004. r_2158_2_complex_formation
   YLR372W_folding [endoplasmic reticulum] -> r_2158_2_complex [cytoplasm]

2005. r_2159_1_complex_formation
   YCR034W_folding [endoplasmic reticulum] -> r_2159_1_complex [cytoplasm]

2006. r_2159_2_complex_formation
   YLR372W_folding [endoplasmic reticulum] -> r_2159_2_complex [cytoplasm]

2007. r_2160_complex_formation
   YLR372W_folding [endoplasmic reticulum] -> r_2160_complex [cytoplasm]

2008. r_2232_complex_formation
   4 YJR019C_folding [mitochondrion] -> r_2232_complex [cytoplasm]

2009. r_2233_complex_formation
   4 YJR019C_folding [mitochondrion] -> r_2233_complex [cytoplasm]

2010. r_2234_complex_formation
   4 YJR019C_folding [mitochondrion] -> r_2234_complex [cytoplasm]

2011. r_2235_complex_formation
   4 YJR019C_folding [mitochondrion] -> r_2235_complex [cytoplasm]

2012. r_2236_complex_formation
   YGL205W_folding [peroxisome] -> r_2236_complex [cytoplasm]

2013. r_2237_complex_formation
   YGL205W_folding [peroxisome] -> r_2237_complex [cytoplasm]

2014. r_2238_complex_formation
   YGL205W_folding [peroxisome] -> r_2238_complex [cytoplasm]

2015. r_2239_complex_formation
   YGL205W_folding [peroxisome] -> r_2239_complex [cytoplasm]

2016. r_2240_complex_formation
   YGL205W_folding [peroxisome] -> r_2240_complex [cytoplasm]

2017. r_2241_complex_formation
   YGL205W_folding [peroxisome] -> r_2241_complex [cytoplasm]

2018. r_2242_complex_formation
   YGL205W_folding [peroxisome] -> r_2242_complex [cytoplasm]

2019. r_2243_complex_formation
   YGL205W_folding [peroxisome] -> r_2243_complex [cytoplasm]

2020. r_2244_complex_formation
   YGL205W_folding [peroxisome] -> r_2244_complex [cytoplasm]

2021. r_2245_complex_formation
   YGL205W_folding [peroxisome] -> r_2245_complex [cytoplasm]

2022. r_2246_complex_formation
   YGL205W_folding [peroxisome] -> r_2246_complex [cytoplasm]

2023. r_2247_complex_formation
   YGL205W_folding [peroxisome] -> r_2247_complex [cytoplasm]

2024. r_2248_complex_formation
   YKR009C_folding [peroxisome] -> r_2248_complex [cytoplasm]

2025. r_2249_complex_formation
   YKR009C_folding [peroxisome] -> r_2249_complex [cytoplasm]

2026. r_2250_complex_formation
   YKR009C_folding [peroxisome] -> r_2250_complex [cytoplasm]

2027. r_2251_complex_formation
   YKR009C_folding [peroxisome] -> r_2251_complex [cytoplasm]

2028. r_2252_complex_formation
   YKR009C_folding [peroxisome] -> r_2252_complex [cytoplasm]

2029. r_2253_complex_formation
   YKR009C_folding [peroxisome] -> r_2253_complex [cytoplasm]

2030. r_2254_complex_formation
   YKR009C_folding [peroxisome] -> r_2254_complex [cytoplasm]

2031. r_2255_complex_formation
   YKR009C_folding [peroxisome] -> r_2255_complex [cytoplasm]

2032. r_2256_complex_formation
   YKR009C_folding [peroxisome] -> r_2256_complex [cytoplasm]

2033. r_2257_complex_formation
   YKR009C_folding [peroxisome] -> r_2257_complex [cytoplasm]

2034. r_2258_complex_formation
   YKR009C_folding [peroxisome] -> r_2258_complex [cytoplasm]

2035. r_2259_complex_formation
   YKR009C_folding [peroxisome] -> r_2259_complex [cytoplasm]

2036. r_2260_complex_formation
   YKR009C_folding [peroxisome] -> r_2260_complex [cytoplasm]

2037. r_2261_complex_formation
   YKR009C_folding [peroxisome] -> r_2261_complex [cytoplasm]

2038. r_2262_complex_formation
   YKR009C_folding [peroxisome] -> r_2262_complex [cytoplasm]

2039. r_2263_complex_formation
   YKR009C_folding [peroxisome] -> r_2263_complex [cytoplasm]

2040. r_2264_complex_formation
   YKR009C_folding [peroxisome] -> r_2264_complex [cytoplasm]

2041. r_2265_complex_formation
   YKR009C_folding [peroxisome] -> r_2265_complex [cytoplasm]

2042. r_2266_complex_formation
   YKR009C_folding [peroxisome] -> r_2266_complex [cytoplasm]

2043. r_2267_complex_formation
   YKR009C_folding [peroxisome] -> r_2267_complex [cytoplasm]

2044. r_2268_complex_formation
   YKR009C_folding [peroxisome] -> r_2268_complex [cytoplasm]

2045. r_2269_complex_formation
   YKR009C_folding [peroxisome] -> r_2269_complex [cytoplasm]

2046. r_2270_complex_formation
   YKR009C_folding [peroxisome] -> r_2270_complex [cytoplasm]

2047. r_2271_complex_formation
   YKR009C_folding [peroxisome] -> r_2271_complex [cytoplasm]

2048. r_2272_complex_formation
   YKR009C_folding [peroxisome] -> r_2272_complex [cytoplasm]

2049. r_2273_complex_formation
   YKR009C_folding [peroxisome] -> r_2273_complex [cytoplasm]

2050. r_2274_complex_formation
   YKR009C_folding [peroxisome] -> r_2274_complex [cytoplasm]

2051. r_2275_complex_formation
   YKR009C_folding [peroxisome] -> r_2275_complex [cytoplasm]

2052. r_2276_complex_formation
   YKR009C_folding [peroxisome] -> r_2276_complex [cytoplasm]

2053. r_2277_complex_formation
   YKR009C_folding [peroxisome] -> r_2277_complex [cytoplasm]

2054. r_2278_complex_formation
   YKR009C_folding [peroxisome] -> r_2278_complex [cytoplasm]

2055. r_2279_complex_formation
   YKR009C_folding [peroxisome] -> r_2279_complex [cytoplasm]

2056. r_2280_complex_formation
   YKR009C_folding [peroxisome] -> r_2280_complex [cytoplasm]

2057. r_2281_complex_formation
   YKR009C_folding [peroxisome] -> r_2281_complex [cytoplasm]

2058. r_2282_complex_formation
   YKR009C_folding [peroxisome] -> r_2282_complex [cytoplasm]

2059. r_2283_complex_formation
   2 YIL160C_folding [mitochondrion] -> r_2283_complex [cytoplasm]

2060. r_2284_complex_formation
   2 YIL160C_folding [mitochondrion] -> r_2284_complex [cytoplasm]

2061. r_2285_complex_formation
   2 YIL160C_folding [mitochondrion] -> r_2285_complex [cytoplasm]

2062. r_2286_complex_formation
   2 YIL160C_folding [mitochondrion] -> r_2286_complex [cytoplasm]

2063. r_2287_complex_formation
   2 YIL160C_folding [mitochondrion] -> r_2287_complex [cytoplasm]

2064. r_2288_complex_formation
   2 YIL160C_folding [mitochondrion] -> r_2288_complex [cytoplasm]

2065. r_2289_complex_formation
   2 YIL160C_folding [mitochondrion] -> r_2289_complex [cytoplasm]

2066. r_2290_complex_formation
   2 YIL160C_folding [mitochondrion] -> r_2290_complex [cytoplasm]

2067. r_2291_complex_formation
   2 YIL160C_folding [mitochondrion] -> r_2291_complex [cytoplasm]

2068. r_2292_complex_formation
   2 YIL160C_folding [mitochondrion] -> r_2292_complex [cytoplasm]

2069. r_2293_complex_formation
   2 YIL160C_folding [mitochondrion] -> r_2293_complex [cytoplasm]

2070. r_2294_complex_formation
   2 YIL160C_folding [mitochondrion] -> r_2294_complex [cytoplasm]

2071. r_2295_complex_formation
   6 YLR284C_folding [peroxisome] -> r_2295_complex [cytoplasm]

2072. r_2296_complex_formation
   6 YLR284C_folding [peroxisome] -> r_2296_complex [cytoplasm]

2073. r_2297_complex_formation
   6 YLR284C_folding [peroxisome] -> r_2297_complex [cytoplasm]

2074. r_2298_complex_formation
   6 YLR284C_folding [peroxisome] -> r_2298_complex [cytoplasm]

2075. r_2299_complex_formation
   6 YLR284C_folding [peroxisome] -> r_2299_complex [cytoplasm]

2076. r_2300_complex_formation
   6 YLR284C_folding [peroxisome] -> r_2300_complex [cytoplasm]

2077. r_2303_complex_formation
   YNL202W_folding [peroxisome] -> r_2303_complex [cytoplasm]

2078. r_2304_complex_formation
   YNL202W_folding [peroxisome] -> r_2304_complex [cytoplasm]

2079. r_2324_complex_formation
   YIL124W_folding [endoplasmic reticulum] -> r_2324_complex [cytoplasm]

2080. r_2325_complex_formation
   YIL124W_folding [endoplasmic reticulum] -> r_2325_complex [cytoplasm]

2081. r_2326_complex_formation
   YIL124W_folding [endoplasmic reticulum] -> r_2326_complex [cytoplasm]

2082. r_2327_complex_formation
   YIL124W_folding [endoplasmic reticulum] -> r_2327_complex [cytoplasm]

2083. r_2328_complex_formation
   YIL124W_folding [endoplasmic reticulum] -> r_2328_complex [cytoplasm]

2084. r_2329_complex_formation
   YIL124W_folding [endoplasmic reticulum] -> r_2329_complex [cytoplasm]

2085. r_2330_complex_formation
   YIL124W_folding [endoplasmic reticulum] -> r_2330_complex [cytoplasm]

2086. r_2331_complex_formation
   YIL124W_folding [endoplasmic reticulum] -> r_2331_complex [cytoplasm]

2087. r_2333_1_complex_formation
   YDL052C_folding [endoplasmic reticulum] -> r_2333_1_complex [cytoplasm]

2088. r_2335_1_complex_formation
   YDL052C_folding [endoplasmic reticulum] -> r_2335_1_complex [cytoplasm]

2089. r_2337_1_complex_formation
   YDL052C_folding [endoplasmic reticulum] -> r_2337_1_complex [cytoplasm]

2090. r_2339_1_complex_formation
   YDL052C_folding [endoplasmic reticulum] -> r_2339_1_complex [cytoplasm]

2091. r_2340_1_complex_formation
   YDL052C_folding [endoplasmic reticulum] -> r_2340_1_complex [cytoplasm]

2092. r_2341_1_complex_formation
   YDL052C_folding [endoplasmic reticulum] -> r_2341_1_complex [cytoplasm]

2093. r_2342_1_complex_formation
   YDL052C_folding [endoplasmic reticulum] -> r_2342_1_complex [cytoplasm]

2094. r_2343_1_complex_formation
   YDL052C_folding [endoplasmic reticulum] -> r_2343_1_complex [cytoplasm]

2095. r_2432_fwd_complex_formation
   YBR029C_folding [endoplasmic reticulum] -> r_2432_fwd_complex [cytoplasm]

2096. r_2432_rvs_complex_formation
   YBR029C_folding [endoplasmic reticulum] -> r_2432_rvs_complex [cytoplasm]

2097. r_2433_fwd_complex_formation
   YBR029C_folding [endoplasmic reticulum] -> r_2433_fwd_complex [cytoplasm]

2098. r_2433_rvs_complex_formation
   YBR029C_folding [endoplasmic reticulum] -> r_2433_rvs_complex [cytoplasm]

2099. r_2434_fwd_complex_formation
   YBR029C_folding [endoplasmic reticulum] -> r_2434_fwd_complex [cytoplasm]

2100. r_2434_rvs_complex_formation
   YBR029C_folding [endoplasmic reticulum] -> r_2434_rvs_complex [cytoplasm]

2101. r_2435_fwd_complex_formation
   YBR029C_folding [endoplasmic reticulum] -> r_2435_fwd_complex [cytoplasm]

2102. r_2435_rvs_complex_formation
   YBR029C_folding [endoplasmic reticulum] -> r_2435_rvs_complex [cytoplasm]

2103. r_2436_fwd_complex_formation
   YBR029C_folding [endoplasmic reticulum] -> r_2436_fwd_complex [cytoplasm]

2104. r_2436_rvs_complex_formation
   YBR029C_folding [endoplasmic reticulum] -> r_2436_rvs_complex [cytoplasm]

2105. r_2437_fwd_complex_formation
   YBR029C_folding [endoplasmic reticulum] -> r_2437_fwd_complex [cytoplasm]

2106. r_2437_rvs_complex_formation
   YBR029C_folding [endoplasmic reticulum] -> r_2437_rvs_complex [cytoplasm]

2107. r_2438_fwd_complex_formation
   YBR029C_folding [endoplasmic reticulum] -> r_2438_fwd_complex [cytoplasm]

2108. r_2438_rvs_complex_formation
   YBR029C_folding [endoplasmic reticulum] -> r_2438_rvs_complex [cytoplasm]

2109. r_2439_fwd_complex_formation
   YBR029C_folding [endoplasmic reticulum] -> r_2439_fwd_complex [cytoplasm]

2110. r_2439_rvs_complex_formation
   YBR029C_folding [endoplasmic reticulum] -> r_2439_rvs_complex [cytoplasm]

2111. r_2440_fwd_complex_formation
   YBR029C_folding [endoplasmic reticulum] -> r_2440_fwd_complex [cytoplasm]

2112. r_2440_rvs_complex_formation
   YBR029C_folding [endoplasmic reticulum] -> r_2440_rvs_complex [cytoplasm]

2113. r_2441_fwd_complex_formation
   YBR029C_folding [endoplasmic reticulum] -> r_2441_fwd_complex [cytoplasm]

2114. r_2441_rvs_complex_formation
   YBR029C_folding [endoplasmic reticulum] -> r_2441_rvs_complex [cytoplasm]

2115. r_2442_fwd_complex_formation
   YBR029C_folding [endoplasmic reticulum] -> r_2442_fwd_complex [cytoplasm]

2116. r_2442_rvs_complex_formation
   YBR029C_folding [endoplasmic reticulum] -> r_2442_rvs_complex [cytoplasm]

2117. r_2443_fwd_complex_formation
   YBR029C_folding [endoplasmic reticulum] -> r_2443_fwd_complex [cytoplasm]

2118. r_2443_rvs_complex_formation
   YBR029C_folding [endoplasmic reticulum] -> r_2443_rvs_complex [cytoplasm]

2119. r_2444_fwd_complex_formation
   YBR029C_folding [endoplasmic reticulum] -> r_2444_fwd_complex [cytoplasm]

2120. r_2444_rvs_complex_formation
   YBR029C_folding [endoplasmic reticulum] -> r_2444_rvs_complex [cytoplasm]

2121. r_2445_fwd_complex_formation
   YBR029C_folding [endoplasmic reticulum] -> r_2445_fwd_complex [cytoplasm]

2122. r_2445_rvs_complex_formation
   YBR029C_folding [endoplasmic reticulum] -> r_2445_rvs_complex [cytoplasm]

2123. r_2446_complex_formation
   YER026C_folding [endoplasmic reticulum] -> r_2446_complex [cytoplasm]

2124. r_2447_complex_formation
   YER026C_folding [endoplasmic reticulum] -> r_2447_complex [cytoplasm]

2125. r_2448_complex_formation
   YER026C_folding [endoplasmic reticulum] -> r_2448_complex [cytoplasm]

2126. r_2449_complex_formation
   YER026C_folding [endoplasmic reticulum] -> r_2449_complex [cytoplasm]

2127. r_2450_complex_formation
   YER026C_folding [endoplasmic reticulum] -> r_2450_complex [cytoplasm]

2128. r_2451_complex_formation
   YER026C_folding [endoplasmic reticulum] -> r_2451_complex [cytoplasm]

2129. r_2452_complex_formation
   YER026C_folding [endoplasmic reticulum] -> r_2452_complex [cytoplasm]

2130. r_2453_complex_formation
   YER026C_folding [endoplasmic reticulum] -> r_2453_complex [cytoplasm]

2131. r_2454_complex_formation
   YPR113W_folding [mitochondrion] -> r_2454_complex [cytoplasm]

2132. r_2455_complex_formation
   YPR113W_folding [mitochondrion] -> r_2455_complex [cytoplasm]

2133. r_2456_complex_formation
   YPR113W_folding [mitochondrion] -> r_2456_complex [cytoplasm]

2134. r_2457_complex_formation
   YPR113W_folding [mitochondrion] -> r_2457_complex [cytoplasm]

2135. r_2458_complex_formation
   YPR113W_folding [mitochondrion] -> r_2458_complex [cytoplasm]

2136. r_2459_complex_formation
   YPR113W_folding [mitochondrion] -> r_2459_complex [cytoplasm]

2137. r_2460_complex_formation
   YPR113W_folding [mitochondrion] -> r_2460_complex [cytoplasm]

2138. r_2461_complex_formation
   YPR113W_folding [mitochondrion] -> r_2461_complex [cytoplasm]

2139. r_2462_fwd_complex_formation
   YBR042C_folding [lipid particle] -> r_2462_fwd_complex [cytoplasm]

2140. r_2462_rvs_complex_formation
   YBR042C_folding [lipid particle] -> r_2462_rvs_complex [cytoplasm]

2141. r_2463_fwd_complex_formation
   YBR042C_folding [lipid particle] -> r_2463_fwd_complex [cytoplasm]

2142. r_2463_rvs_complex_formation
   YBR042C_folding [lipid particle] -> r_2463_rvs_complex [cytoplasm]

2143. r_2464_complex_formation
   YNL169C_folding [mitochondrion] -> r_2464_complex [cytoplasm]

2144. r_2465_complex_formation
   YNL169C_folding [mitochondrion] -> r_2465_complex [cytoplasm]

2145. r_2466_complex_formation
   YNL169C_folding [mitochondrion] -> r_2466_complex [cytoplasm]

2146. r_2467_complex_formation
   YNL169C_folding [mitochondrion] -> r_2467_complex [cytoplasm]

2147. r_2468_complex_formation
   YNL169C_folding [mitochondrion] -> r_2468_complex [cytoplasm]

2148. r_2469_complex_formation
   YNL169C_folding [mitochondrion] -> r_2469_complex [cytoplasm]

2149. r_2470_complex_formation
   YNL169C_folding [mitochondrion] -> r_2470_complex [cytoplasm]

2150. r_2471_complex_formation
   YNL169C_folding [mitochondrion] -> r_2471_complex [cytoplasm]

2151. r_2472_complex_formation
   YGR170W_folding [Golgi] -> r_2472_complex [cytoplasm]

2152. r_2473_complex_formation
   YGR170W_folding [Golgi] -> r_2473_complex [cytoplasm]

2153. r_2474_complex_formation
   YGR170W_folding [Golgi] -> r_2474_complex [cytoplasm]

2154. r_2475_complex_formation
   YGR170W_folding [Golgi] -> r_2475_complex [cytoplasm]

2155. r_2476_complex_formation
   YGR170W_folding [Golgi] -> r_2476_complex [cytoplasm]

2156. r_2477_complex_formation
   YGR170W_folding [Golgi] -> r_2477_complex [cytoplasm]

2157. r_2478_complex_formation
   YGR170W_folding [Golgi] -> r_2478_complex [cytoplasm]

2158. r_2479_complex_formation
   YGR170W_folding [Golgi] -> r_2479_complex [cytoplasm]

2159. r_2480_complex_formation
   YGR170W_folding [Golgi] -> r_2480_complex [cytoplasm]

2160. r_2481_complex_formation
   YGR170W_folding [Golgi] -> r_2481_complex [cytoplasm]

2161. r_2482_complex_formation
   YGR170W_folding [Golgi] -> r_2482_complex [cytoplasm]

2162. r_2483_complex_formation
   YGR170W_folding [Golgi] -> r_2483_complex [cytoplasm]

2163. r_2484_complex_formation
   YGR170W_folding [Golgi] -> r_2484_complex [cytoplasm]

2164. r_2485_complex_formation
   YGR170W_folding [Golgi] -> r_2485_complex [cytoplasm]

2165. r_2486_complex_formation
   YGR170W_folding [Golgi] -> r_2486_complex [cytoplasm]

2166. r_2487_complex_formation
   YGR170W_folding [Golgi] -> r_2487_complex [cytoplasm]

2167. r_2528_2_complex_formation
   YNL130C_folding [mitochondrion] -> r_2528_2_complex [cytoplasm]

2168. r_2529_2_complex_formation
   YNL130C_folding [mitochondrion] -> r_2529_2_complex [cytoplasm]

2169. r_2530_2_complex_formation
   YNL130C_folding [mitochondrion] -> r_2530_2_complex [cytoplasm]

2170. r_2531_2_complex_formation
   YNL130C_folding [mitochondrion] -> r_2531_2_complex [cytoplasm]

2171. r_2532_2_complex_formation
   YNL130C_folding [mitochondrion] -> r_2532_2_complex [cytoplasm]

2172. r_2533_2_complex_formation
   YNL130C_folding [mitochondrion] -> r_2533_2_complex [cytoplasm]

2173. r_2534_2_complex_formation
   YNL130C_folding [mitochondrion] -> r_2534_2_complex [cytoplasm]

2174. r_2535_2_complex_formation
   YNL130C_folding [mitochondrion] -> r_2535_2_complex [cytoplasm]

2175. r_2536_complex_formation
   YCL004W_folding [mitochondrion] -> r_2536_complex [cytoplasm]

2176. r_2537_complex_formation
   YCL004W_folding [mitochondrion] -> r_2537_complex [cytoplasm]

2177. r_2538_complex_formation
   YCL004W_folding [mitochondrion] -> r_2538_complex [cytoplasm]

2178. r_2539_complex_formation
   YCL004W_folding [mitochondrion] -> r_2539_complex [cytoplasm]

2179. r_2540_complex_formation
   YCL004W_folding [mitochondrion] -> r_2540_complex [cytoplasm]

2180. r_2541_complex_formation
   YCL004W_folding [mitochondrion] -> r_2541_complex [cytoplasm]

2181. r_2542_complex_formation
   YHR100C_folding [mitochondrion] -> r_2542_complex [cytoplasm]

2182. r_2543_complex_formation
   YHR100C_folding [mitochondrion] -> r_2543_complex [cytoplasm]

2183. r_2544_complex_formation
   YHR100C_folding [mitochondrion] -> r_2544_complex [cytoplasm]

2184. r_2545_complex_formation
   YHR100C_folding [mitochondrion] -> r_2545_complex [cytoplasm]

2185. r_2546_complex_formation
   YHR100C_folding [mitochondrion] -> r_2546_complex [cytoplasm]

2186. r_2547_complex_formation
   YHR100C_folding [mitochondrion] -> r_2547_complex [cytoplasm]

2187. r_2548_complex_formation
   YDL142C_folding [mitochondrion] -> r_2548_complex [cytoplasm]

2188. r_2549_complex_formation
   YDL142C_folding [mitochondrion] -> r_2549_complex [cytoplasm]

2189. r_2550_complex_formation
   YDL142C_folding [mitochondrion] -> r_2550_complex [cytoplasm]

2190. r_2551_complex_formation
   YDL142C_folding [mitochondrion] -> r_2551_complex [cytoplasm]

2191. r_2552_complex_formation
   YDL142C_folding [mitochondrion] -> r_2552_complex [cytoplasm]

2192. r_2553_complex_formation
   YDL142C_folding [mitochondrion] -> r_2553_complex [cytoplasm]

2193. r_2554_complex_formation
   YDL142C_folding [mitochondrion] -> r_2554_complex [cytoplasm]

2194. r_2555_complex_formation
   YDL142C_folding [mitochondrion] -> r_2555_complex [cytoplasm]

2195. r_2556_complex_formation
   YDL142C_folding [mitochondrion] -> r_2556_complex [cytoplasm]

2196. r_2557_complex_formation
   YDL142C_folding [mitochondrion] -> r_2557_complex [cytoplasm]

2197. r_2558_complex_formation
   YDL142C_folding [mitochondrion] -> r_2558_complex [cytoplasm]

2198. r_2559_complex_formation
   YDL142C_folding [mitochondrion] -> r_2559_complex [cytoplasm]

2199. r_2560_complex_formation
   YDL142C_folding [mitochondrion] -> r_2560_complex [cytoplasm]

2200. r_2561_complex_formation
   YDL142C_folding [mitochondrion] -> r_2561_complex [cytoplasm]

2201. r_2562_complex_formation
   YDL142C_folding [mitochondrion] -> r_2562_complex [cytoplasm]

2202. r_2563_complex_formation
   YDL142C_folding [mitochondrion] -> r_2563_complex [cytoplasm]

2203. r_2564_complex_formation
   YDL142C_folding [mitochondrion] -> r_2564_complex [cytoplasm]

2204. r_2565_complex_formation
   YDL142C_folding [mitochondrion] -> r_2565_complex [cytoplasm]

2205. r_2566_complex_formation
   YDL142C_folding [mitochondrion] -> r_2566_complex [cytoplasm]

2206. r_2567_complex_formation
   YDL142C_folding [mitochondrion] -> r_2567_complex [cytoplasm]

2207. r_2568_complex_formation
   YDL142C_folding [mitochondrion] -> r_2568_complex [cytoplasm]

2208. r_2569_complex_formation
   YDL142C_folding [mitochondrion] -> r_2569_complex [cytoplasm]

2209. r_2570_complex_formation
   YDL142C_folding [mitochondrion] -> r_2570_complex [cytoplasm]

2210. r_2571_complex_formation
   YDL142C_folding [mitochondrion] -> r_2571_complex [cytoplasm]

2211. r_2572_complex_formation
   YDL142C_folding [mitochondrion] -> r_2572_complex [cytoplasm]

2212. r_2573_complex_formation
   YDL142C_folding [mitochondrion] -> r_2573_complex [cytoplasm]

2213. r_2574_complex_formation
   YDL142C_folding [mitochondrion] -> r_2574_complex [cytoplasm]

2214. r_2575_complex_formation
   YDL142C_folding [mitochondrion] -> r_2575_complex [cytoplasm]

2215. r_2576_complex_formation
   YDL142C_folding [mitochondrion] -> r_2576_complex [cytoplasm]

2216. r_2577_complex_formation
   YDL142C_folding [mitochondrion] -> r_2577_complex [cytoplasm]

2217. r_2578_complex_formation
   YDL142C_folding [mitochondrion] -> r_2578_complex [cytoplasm]

2218. r_2579_complex_formation
   YDL142C_folding [mitochondrion] -> r_2579_complex [cytoplasm]

2219. r_2580_complex_formation
   YDL142C_folding [mitochondrion] -> r_2580_complex [cytoplasm]

2220. r_2581_complex_formation
   YDL142C_folding [mitochondrion] -> r_2581_complex [cytoplasm]

2221. r_2582_complex_formation
   YDL142C_folding [mitochondrion] -> r_2582_complex [cytoplasm]

2222. r_2583_complex_formation
   YDL142C_folding [mitochondrion] -> r_2583_complex [cytoplasm]

2223. r_2584_complex_formation
   YGR110W_folding [mitochondrion] -> r_2584_complex [cytoplasm]

2224. r_2585_complex_formation
   YGR110W_folding [mitochondrion] -> r_2585_complex [cytoplasm]

2225. r_2586_complex_formation
   YGR110W_folding [mitochondrion] -> r_2586_complex [cytoplasm]

2226. r_2587_complex_formation
   YGR110W_folding [mitochondrion] -> r_2587_complex [cytoplasm]

2227. r_2588_complex_formation
   YGR110W_folding [mitochondrion] -> r_2588_complex [cytoplasm]

2228. r_2589_complex_formation
   YGR110W_folding [mitochondrion] -> r_2589_complex [cytoplasm]

2229. r_2590_complex_formation
   YGR110W_folding [mitochondrion] -> r_2590_complex [cytoplasm]

2230. r_2591_complex_formation
   YGR110W_folding [mitochondrion] -> r_2591_complex [cytoplasm]

2231. r_2592_complex_formation
   YGR110W_folding [mitochondrion] -> r_2592_complex [cytoplasm]

2232. r_2593_complex_formation
   YGR110W_folding [mitochondrion] -> r_2593_complex [cytoplasm]

2233. r_2594_complex_formation
   YGR110W_folding [mitochondrion] -> r_2594_complex [cytoplasm]

2234. r_2595_complex_formation
   YGR110W_folding [mitochondrion] -> r_2595_complex [cytoplasm]

2235. r_2596_complex_formation
   YGR110W_folding [mitochondrion] -> r_2596_complex [cytoplasm]

2236. r_2597_complex_formation
   YGR110W_folding [mitochondrion] -> r_2597_complex [cytoplasm]

2237. r_2598_complex_formation
   YGR110W_folding [mitochondrion] -> r_2598_complex [cytoplasm]

2238. r_2599_complex_formation
   YGR110W_folding [mitochondrion] -> r_2599_complex [cytoplasm]

2239. r_2600_complex_formation
   YGR110W_folding [mitochondrion] -> r_2600_complex [cytoplasm]

2240. r_2601_complex_formation
   YGR110W_folding [mitochondrion] -> r_2601_complex [cytoplasm]

2241. r_2602_complex_formation
   YGR110W_folding [mitochondrion] -> r_2602_complex [cytoplasm]

2242. r_2603_complex_formation
   YGR110W_folding [mitochondrion] -> r_2603_complex [cytoplasm]

2243. r_2604_complex_formation
   YGR110W_folding [mitochondrion] -> r_2604_complex [cytoplasm]

2244. r_2605_complex_formation
   YGR110W_folding [mitochondrion] -> r_2605_complex [cytoplasm]

2245. r_2606_complex_formation
   YGR110W_folding [mitochondrion] -> r_2606_complex [cytoplasm]

2246. r_2607_complex_formation
   YGR110W_folding [mitochondrion] -> r_2607_complex [cytoplasm]

2247. r_2608_complex_formation
   YGR110W_folding [mitochondrion] -> r_2608_complex [cytoplasm]

2248. r_2609_complex_formation
   YGR110W_folding [mitochondrion] -> r_2609_complex [cytoplasm]

2249. r_2610_complex_formation
   YGR110W_folding [mitochondrion] -> r_2610_complex [cytoplasm]

2250. r_2611_complex_formation
   YGR110W_folding [mitochondrion] -> r_2611_complex [cytoplasm]

2251. r_2612_complex_formation
   YGR110W_folding [mitochondrion] -> r_2612_complex [cytoplasm]

2252. r_2613_complex_formation
   YGR110W_folding [mitochondrion] -> r_2613_complex [cytoplasm]

2253. r_2614_complex_formation
   YGR110W_folding [mitochondrion] -> r_2614_complex [cytoplasm]

2254. r_2615_complex_formation
   YGR110W_folding [mitochondrion] -> r_2615_complex [cytoplasm]

2255. r_2616_complex_formation
   YGR110W_folding [mitochondrion] -> r_2616_complex [cytoplasm]

2256. r_2617_complex_formation
   YGR110W_folding [mitochondrion] -> r_2617_complex [cytoplasm]

2257. r_2618_complex_formation
   YGR110W_folding [mitochondrion] -> r_2618_complex [cytoplasm]

2258. r_2619_complex_formation
   YGR110W_folding [mitochondrion] -> r_2619_complex [cytoplasm]

2259. r_2620_fwd_complex_formation
   YPR140W_folding [mitochondrion] -> r_2620_fwd_complex [cytoplasm]

2260. r_2620_rvs_complex_formation
   YPR140W_folding [mitochondrion] -> r_2620_rvs_complex [cytoplasm]

2261. r_2621_fwd_complex_formation
   YPR140W_folding [mitochondrion] -> r_2621_fwd_complex [cytoplasm]

2262. r_2621_rvs_complex_formation
   YPR140W_folding [mitochondrion] -> r_2621_rvs_complex [cytoplasm]

2263. r_2622_fwd_complex_formation
   YPR140W_folding [mitochondrion] -> r_2622_fwd_complex [cytoplasm]

2264. r_2622_rvs_complex_formation
   YPR140W_folding [mitochondrion] -> r_2622_rvs_complex [cytoplasm]

2265. r_2623_fwd_complex_formation
   YPR140W_folding [mitochondrion] -> r_2623_fwd_complex [cytoplasm]

2266. r_2623_rvs_complex_formation
   YPR140W_folding [mitochondrion] -> r_2623_rvs_complex [cytoplasm]

2267. r_2624_fwd_complex_formation
   YPR140W_folding [mitochondrion] -> r_2624_fwd_complex [cytoplasm]

2268. r_2624_rvs_complex_formation
   YPR140W_folding [mitochondrion] -> r_2624_rvs_complex [cytoplasm]

2269. r_2625_fwd_complex_formation
   YPR140W_folding [mitochondrion] -> r_2625_fwd_complex [cytoplasm]

2270. r_2625_rvs_complex_formation
   YPR140W_folding [mitochondrion] -> r_2625_rvs_complex [cytoplasm]

2271. r_2626_fwd_complex_formation
   YPR140W_folding [mitochondrion] -> r_2626_fwd_complex [cytoplasm]

2272. r_2626_rvs_complex_formation
   YPR140W_folding [mitochondrion] -> r_2626_rvs_complex [cytoplasm]

2273. r_2627_fwd_complex_formation
   YPR140W_folding [mitochondrion] -> r_2627_fwd_complex [cytoplasm]

2274. r_2627_rvs_complex_formation
   YPR140W_folding [mitochondrion] -> r_2627_rvs_complex [cytoplasm]

2275. r_2628_fwd_complex_formation
   YPR140W_folding [mitochondrion] -> r_2628_fwd_complex [cytoplasm]

2276. r_2628_rvs_complex_formation
   YPR140W_folding [mitochondrion] -> r_2628_rvs_complex [cytoplasm]

2277. r_2629_fwd_complex_formation
   YPR140W_folding [mitochondrion] -> r_2629_fwd_complex [cytoplasm]

2278. r_2629_rvs_complex_formation
   YPR140W_folding [mitochondrion] -> r_2629_rvs_complex [cytoplasm]

2279. r_2630_fwd_complex_formation
   YPR140W_folding [mitochondrion] -> r_2630_fwd_complex [cytoplasm]

2280. r_2630_rvs_complex_formation
   YPR140W_folding [mitochondrion] -> r_2630_rvs_complex [cytoplasm]

2281. r_2631_fwd_complex_formation
   YPR140W_folding [mitochondrion] -> r_2631_fwd_complex [cytoplasm]

2282. r_2631_rvs_complex_formation
   YPR140W_folding [mitochondrion] -> r_2631_rvs_complex [cytoplasm]

2283. r_2632_fwd_complex_formation
   YPR140W_folding [mitochondrion] -> r_2632_fwd_complex [cytoplasm]

2284. r_2632_rvs_complex_formation
   YPR140W_folding [mitochondrion] -> r_2632_rvs_complex [cytoplasm]

2285. r_2633_fwd_complex_formation
   YPR140W_folding [mitochondrion] -> r_2633_fwd_complex [cytoplasm]

2286. r_2633_rvs_complex_formation
   YPR140W_folding [mitochondrion] -> r_2633_rvs_complex [cytoplasm]

2287. r_2634_fwd_complex_formation
   YPR140W_folding [mitochondrion] -> r_2634_fwd_complex [cytoplasm]

2288. r_2634_rvs_complex_formation
   YPR140W_folding [mitochondrion] -> r_2634_rvs_complex [cytoplasm]

2289. r_2635_fwd_complex_formation
   YPR140W_folding [mitochondrion] -> r_2635_fwd_complex [cytoplasm]

2290. r_2635_rvs_complex_formation
   YPR140W_folding [mitochondrion] -> r_2635_rvs_complex [cytoplasm]

2291. r_2636_fwd_complex_formation
   YPR140W_folding [mitochondrion] -> r_2636_fwd_complex [cytoplasm]

2292. r_2636_rvs_complex_formation
   YPR140W_folding [mitochondrion] -> r_2636_rvs_complex [cytoplasm]

2293. r_2637_fwd_complex_formation
   YPR140W_folding [mitochondrion] -> r_2637_fwd_complex [cytoplasm]

2294. r_2637_rvs_complex_formation
   YPR140W_folding [mitochondrion] -> r_2637_rvs_complex [cytoplasm]

2295. r_2638_fwd_complex_formation
   YPR140W_folding [mitochondrion] -> r_2638_fwd_complex [cytoplasm]

2296. r_2638_rvs_complex_formation
   YPR140W_folding [mitochondrion] -> r_2638_rvs_complex [cytoplasm]

2297. r_2639_fwd_complex_formation
   YPR140W_folding [mitochondrion] -> r_2639_fwd_complex [cytoplasm]

2298. r_2639_rvs_complex_formation
   YPR140W_folding [mitochondrion] -> r_2639_rvs_complex [cytoplasm]

2299. r_2640_fwd_complex_formation
   YPR140W_folding [mitochondrion] -> r_2640_fwd_complex [cytoplasm]

2300. r_2640_rvs_complex_formation
   YPR140W_folding [mitochondrion] -> r_2640_rvs_complex [cytoplasm]

2301. r_2641_fwd_complex_formation
   YPR140W_folding [mitochondrion] -> r_2641_fwd_complex [cytoplasm]

2302. r_2641_rvs_complex_formation
   YPR140W_folding [mitochondrion] -> r_2641_rvs_complex [cytoplasm]

2303. r_2642_fwd_complex_formation
   YPR140W_folding [mitochondrion] -> r_2642_fwd_complex [cytoplasm]

2304. r_2642_rvs_complex_formation
   YPR140W_folding [mitochondrion] -> r_2642_rvs_complex [cytoplasm]

2305. r_2643_fwd_complex_formation
   YPR140W_folding [mitochondrion] -> r_2643_fwd_complex [cytoplasm]

2306. r_2643_rvs_complex_formation
   YPR140W_folding [mitochondrion] -> r_2643_rvs_complex [cytoplasm]

2307. r_2644_fwd_complex_formation
   YPR140W_folding [mitochondrion] -> r_2644_fwd_complex [cytoplasm]

2308. r_2644_rvs_complex_formation
   YPR140W_folding [mitochondrion] -> r_2644_rvs_complex [cytoplasm]

2309. r_2645_fwd_complex_formation
   YPR140W_folding [mitochondrion] -> r_2645_fwd_complex [cytoplasm]

2310. r_2645_rvs_complex_formation
   YPR140W_folding [mitochondrion] -> r_2645_rvs_complex [cytoplasm]

2311. r_2646_fwd_complex_formation
   YPR140W_folding [mitochondrion] -> r_2646_fwd_complex [cytoplasm]

2312. r_2646_rvs_complex_formation
   YPR140W_folding [mitochondrion] -> r_2646_rvs_complex [cytoplasm]

2313. r_2647_fwd_complex_formation
   YPR140W_folding [mitochondrion] -> r_2647_fwd_complex [cytoplasm]

2314. r_2647_rvs_complex_formation
   YPR140W_folding [mitochondrion] -> r_2647_rvs_complex [cytoplasm]

2315. r_2648_fwd_complex_formation
   YPR140W_folding [mitochondrion] -> r_2648_fwd_complex [cytoplasm]

2316. r_2648_rvs_complex_formation
   YPR140W_folding [mitochondrion] -> r_2648_rvs_complex [cytoplasm]

2317. r_2649_fwd_complex_formation
   YPR140W_folding [mitochondrion] -> r_2649_fwd_complex [cytoplasm]

2318. r_2649_rvs_complex_formation
   YPR140W_folding [mitochondrion] -> r_2649_rvs_complex [cytoplasm]

2319. r_2650_fwd_complex_formation
   YPR140W_folding [mitochondrion] -> r_2650_fwd_complex [cytoplasm]

2320. r_2650_rvs_complex_formation
   YPR140W_folding [mitochondrion] -> r_2650_rvs_complex [cytoplasm]

2321. r_2651_fwd_complex_formation
   YPR140W_folding [mitochondrion] -> r_2651_fwd_complex [cytoplasm]

2322. r_2651_rvs_complex_formation
   YPR140W_folding [mitochondrion] -> r_2651_rvs_complex [cytoplasm]

2323. r_2652_fwd_complex_formation
   YPR140W_folding [mitochondrion] -> r_2652_fwd_complex [cytoplasm]

2324. r_2652_rvs_complex_formation
   YPR140W_folding [mitochondrion] -> r_2652_rvs_complex [cytoplasm]

2325. r_2653_fwd_complex_formation
   YPR140W_folding [mitochondrion] -> r_2653_fwd_complex [cytoplasm]

2326. r_2653_rvs_complex_formation
   YPR140W_folding [mitochondrion] -> r_2653_rvs_complex [cytoplasm]

2327. r_2654_fwd_complex_formation
   YPR140W_folding [mitochondrion] -> r_2654_fwd_complex [cytoplasm]

2328. r_2654_rvs_complex_formation
   YPR140W_folding [mitochondrion] -> r_2654_rvs_complex [cytoplasm]

2329. r_2655_fwd_complex_formation
   YPR140W_folding [mitochondrion] -> r_2655_fwd_complex [cytoplasm]

2330. r_2655_rvs_complex_formation
   YPR140W_folding [mitochondrion] -> r_2655_rvs_complex [cytoplasm]

2331. r_2656_fwd_complex_formation
   YPR140W_folding [mitochondrion] -> r_2656_fwd_complex [cytoplasm]

2332. r_2656_rvs_complex_formation
   YPR140W_folding [mitochondrion] -> r_2656_rvs_complex [cytoplasm]

2333. r_2657_fwd_complex_formation
   YPR140W_folding [mitochondrion] -> r_2657_fwd_complex [cytoplasm]

2334. r_2657_rvs_complex_formation
   YPR140W_folding [mitochondrion] -> r_2657_rvs_complex [cytoplasm]

2335. r_2658_fwd_complex_formation
   YPR140W_folding [mitochondrion] -> r_2658_fwd_complex [cytoplasm]

2336. r_2658_rvs_complex_formation
   YPR140W_folding [mitochondrion] -> r_2658_rvs_complex [cytoplasm]

2337. r_2659_fwd_complex_formation
   YPR140W_folding [mitochondrion] -> r_2659_fwd_complex [cytoplasm]

2338. r_2659_rvs_complex_formation
   YPR140W_folding [mitochondrion] -> r_2659_rvs_complex [cytoplasm]

2339. r_2660_fwd_complex_formation
   YPR140W_folding [mitochondrion] -> r_2660_fwd_complex [cytoplasm]

2340. r_2660_rvs_complex_formation
   YPR140W_folding [mitochondrion] -> r_2660_rvs_complex [cytoplasm]

2341. r_2661_fwd_complex_formation
   YPR140W_folding [mitochondrion] -> r_2661_fwd_complex [cytoplasm]

2342. r_2661_rvs_complex_formation
   YPR140W_folding [mitochondrion] -> r_2661_rvs_complex [cytoplasm]

2343. r_2662_fwd_complex_formation
   YPR140W_folding [mitochondrion] -> r_2662_fwd_complex [cytoplasm]

2344. r_2662_rvs_complex_formation
   YPR140W_folding [mitochondrion] -> r_2662_rvs_complex [cytoplasm]

2345. r_2663_fwd_complex_formation
   YPR140W_folding [mitochondrion] -> r_2663_fwd_complex [cytoplasm]

2346. r_2663_rvs_complex_formation
   YPR140W_folding [mitochondrion] -> r_2663_rvs_complex [cytoplasm]

2347. r_2664_fwd_complex_formation
   YPR140W_folding [mitochondrion] -> r_2664_fwd_complex [cytoplasm]

2348. r_2664_rvs_complex_formation
   YPR140W_folding [mitochondrion] -> r_2664_rvs_complex [cytoplasm]

2349. r_2665_fwd_complex_formation
   YPR140W_folding [mitochondrion] -> r_2665_fwd_complex [cytoplasm]

2350. r_2665_rvs_complex_formation
   YPR140W_folding [mitochondrion] -> r_2665_rvs_complex [cytoplasm]

2351. r_2666_fwd_complex_formation
   YPR140W_folding [mitochondrion] -> r_2666_fwd_complex [cytoplasm]

2352. r_2666_rvs_complex_formation
   YPR140W_folding [mitochondrion] -> r_2666_rvs_complex [cytoplasm]

2353. r_2667_fwd_complex_formation
   YPR140W_folding [mitochondrion] -> r_2667_fwd_complex [cytoplasm]

2354. r_2667_rvs_complex_formation
   YPR140W_folding [mitochondrion] -> r_2667_rvs_complex [cytoplasm]

2355. r_2668_fwd_complex_formation
   YPR140W_folding [mitochondrion] -> r_2668_fwd_complex [cytoplasm]

2356. r_2668_rvs_complex_formation
   YPR140W_folding [mitochondrion] -> r_2668_rvs_complex [cytoplasm]

2357. r_2669_fwd_complex_formation
   YPR140W_folding [mitochondrion] -> r_2669_fwd_complex [cytoplasm]

2358. r_2669_rvs_complex_formation
   YPR140W_folding [mitochondrion] -> r_2669_rvs_complex [cytoplasm]

2359. r_2670_fwd_complex_formation
   YPR140W_folding [mitochondrion] -> r_2670_fwd_complex [cytoplasm]

2360. r_2670_rvs_complex_formation
   YPR140W_folding [mitochondrion] -> r_2670_rvs_complex [cytoplasm]

2361. r_2671_fwd_complex_formation
   YPR140W_folding [mitochondrion] -> r_2671_fwd_complex [cytoplasm]

2362. r_2671_rvs_complex_formation
   YPR140W_folding [mitochondrion] -> r_2671_rvs_complex [cytoplasm]

2363. r_2672_fwd_complex_formation
   YPR140W_folding [mitochondrion] -> r_2672_fwd_complex [cytoplasm]

2364. r_2672_rvs_complex_formation
   YPR140W_folding [mitochondrion] -> r_2672_rvs_complex [cytoplasm]

2365. r_2673_fwd_complex_formation
   YPR140W_folding [mitochondrion] -> r_2673_fwd_complex [cytoplasm]

2366. r_2673_rvs_complex_formation
   YPR140W_folding [mitochondrion] -> r_2673_rvs_complex [cytoplasm]

2367. r_2674_fwd_complex_formation
   YPR140W_folding [mitochondrion] -> r_2674_fwd_complex [cytoplasm]

2368. r_2674_rvs_complex_formation
   YPR140W_folding [mitochondrion] -> r_2674_rvs_complex [cytoplasm]

2369. r_2675_fwd_complex_formation
   YPR140W_folding [mitochondrion] -> r_2675_fwd_complex [cytoplasm]

2370. r_2675_rvs_complex_formation
   YPR140W_folding [mitochondrion] -> r_2675_rvs_complex [cytoplasm]

2371. r_2676_fwd_complex_formation
   YPR140W_folding [mitochondrion] -> r_2676_fwd_complex [cytoplasm]

2372. r_2676_rvs_complex_formation
   YPR140W_folding [mitochondrion] -> r_2676_rvs_complex [cytoplasm]

2373. r_2677_fwd_complex_formation
   YPR140W_folding [mitochondrion] -> r_2677_fwd_complex [cytoplasm]

2374. r_2677_rvs_complex_formation
   YPR140W_folding [mitochondrion] -> r_2677_rvs_complex [cytoplasm]

2375. r_2678_fwd_complex_formation
   YPR140W_folding [mitochondrion] -> r_2678_fwd_complex [cytoplasm]

2376. r_2678_rvs_complex_formation
   YPR140W_folding [mitochondrion] -> r_2678_rvs_complex [cytoplasm]

2377. r_2679_fwd_complex_formation
   YPR140W_folding [mitochondrion] -> r_2679_fwd_complex [cytoplasm]

2378. r_2679_rvs_complex_formation
   YPR140W_folding [mitochondrion] -> r_2679_rvs_complex [cytoplasm]

2379. r_2680_fwd_complex_formation
   YPR140W_folding [mitochondrion] -> r_2680_fwd_complex [cytoplasm]

2380. r_2680_rvs_complex_formation
   YPR140W_folding [mitochondrion] -> r_2680_rvs_complex [cytoplasm]